A KEGG organism pathway
Organism: Secondary endosymbiont of Trabutina mannipara (Prokaryotes > Bacteria > Enterobacteria > unclassified mealybug symbionts)
Genes are placed on KEGG's reference pathway by orthology. The organism may not use every step.
Only part of this genome's gene assignments is listed here.

[Reactions]
- 4-Phospho-L-aspartate => L-Aspartate 4-semialdehyde. L-Aspartate 4-semialdehyde + Orthophosphate + NADP+ <=> 4-Phospho-L-aspartate + NADPH + H+ (R02291, EC 1.2.1.11). Catalysed by aspartate-semialdehyde dehydrogenase: asd (TRABTM_A_01620).
- L-Serine => L-Tryptophan. L-Serine + Indoleglycerol phosphate <=> L-Tryptophan + D-Glyceraldehyde 3-phosphate + H2O (R02722, EC 4.2.1.20). Catalysed by tryptophan synthase alpha chain: trpA (TRABTM_A_00160); tryptophan synthase beta chain: trpB (TRABTM_A_00150).

This pathway is Glycine, serine and threonine metabolism - Secondary endosymbiont of Trabutina mannipara.
KEGG pathway senm00260
Class: Metabolism > Amino acid metabolism
